One carbon pool by folate in Aspergillus nidulans FGSC A4
Subsystem of Aspergillus_nidulans_FGSC_A4_GCF_000149205.2-O--119.93548155246953 (zoey-rw/soil_microbe_GEMs), a genome-scale metabolic model of Aspergillus nidulans FGSC A4. It holds 9 reactions and 5 genes.
The model file names no subsystems; reactions are grouped by the subsystem or pathway that their identifiers have in BiGG, VMH, KEGG or MetaCyc, so a group may be only a fragment of its pathway.

reaction | equation | compartment | EC | gene rule | PMID
UF00765_C: 5-methyltetrahydrofolate:NAD+ oxidoreductase (1.5.1.20) | 5-methyltetrahydrofolate(2-) + NAD(1-) ⇌ H+ + (6R)-5,10-methylenetetrahydrofolate(2-) + NADH(2-) | cytosol | 1.5.1.20 | XP_681484.1 | -
UF00762_C: 5.10-methylenetetrahydrofolate:NAD+ oxidoreductase (1.5.1.15) | (6R)-5,10-methylenetetrahydrofolate(2-) + NAD(1-) ⇌ (6R)-5,10-methenyltetrahydrofolate + NADH(2-) | cytosol | 1.5.1.15 | XP_659128.1 | -
UF00852_C: S-Aminomethyldihydrolipoylprotein:(6S)-tetrahydrofolate aminomethyltransferase (ammonia-forming) (2.1.2.10) | H2O + (6R)-5,10-methenyltetrahydrofolate → (6S)-5-formyltetrahydrofolate + H+ | cytosol | 2.1.2.10 | XP_658802.1 | -
UF00858_C: 5-Formyltetrahydrofolate:L-glutamate N-formiminotransferase (2.1.2.5) | (6S)-5-formyltetrahydrofolate + L-glutamate ⇌ (6S)-5,6,7,8-tetrahydrofolate + N-formyl-L-glutamate + H+ | cytosol | 2.1.2.5 | - | -
UF00771_C: 5.6.7.8-tetrahydrofolate:NAD+ oxidoreductase (1.5.1.3) | NAD(1-) + (6S)-5,6,7,8-tetrahydrofolate ⇌ dihydrofolate(2-) + H+ + NADH(2-) | cytosol | 1.5.1.3 | XP_661098.1 | -
UF00770_C: 5.6.7.8-tetrahydrofolate:NADP+ oxidoreductase (1.5.1.3) | dihydrofolate(2-) + H+ + NADPH(4-) → NADP(3-) + (6S)-5,6,7,8-tetrahydrofolate | cytosol | 1.5.1.3 | XP_661098.1 | -
UF01810_C: 5.10-Methenyltetrahydrofolate 5-hydrolase (decyclizing) (3.5.4.9) | 10-formyltetrahydrofolate(2-) + H+ ⇌ H2O + (6R)-5,10-methenyltetrahydrofolate | cytosol | 3.5.4.9 | XP_660602.1 | -
UF00767_M: dihydrofolate:NAD+ oxidoreductase (1.5.1.3) | dihydrofolate(2-) + NAD(1-) ⇌ folate(2-) + H+ + NADH(2-) | mitochondrion | 1.5.1.3 | XP_661098.1 | -
UF01810_M: 5.10-Methenyltetrahydrofolate 5-hydrolase (decyclizing) (3.5.4.9) | 10-formyltetrahydrofolate(2-) + H+ ⇌ H2O + (6R)-5,10-methenyltetrahydrofolate | mitochondrion | 3.5.4.9 | XP_660602.1 | -